cdm-EX_zn2_e1-no_metals_zincContext_Model (extrevaro/e-merlin): Transport, solvent extrusion
Organism: Pseudomonas putida KT2440
20 reactions and 14 genes.
The model file names no subsystems; reactions are grouped by the subsystem or pathway that their identifiers have in BiGG, VMH, KEGG or MetaCyc, so a group may be only a fragment of its pathway.

1. Ampicilin  transport out via proton antiport TtgABC system  cytoplasmexternal (APCt5)
   Ampicillin [cytosol] + H+ [periplasm] => Ampicillin [extracellular space] + H+ [cytosol]
   Genes: (PP_0958 and PP_0959 and PP_0960) or (PP_1384 and PP_1385 and PP_1386)

2. Ampicilin  transport out via proton antiport TtgABC system  periplasmexternal (APCt6)
   Ampicillin [periplasm] + H+ [periplasm] => Ampicillin [extracellular space] + H+ [cytosol]
   Genes: (PP_0958 and PP_0959 and PP_0960) or (PP_1384 and PP_1385 and PP_1386)

3. Formaldehyde extrusion  pp (FALDtpp2)
   Formaldehyde [cytosol] + H+ [periplasm] => Formaldehyde [periplasm] + H+ [cytosol]
   Genes: PP_2647 or PP_3658

4. Indole 3 acetic acid export  periplasm (IND3ACtpp)
   H+ [periplasm] + Indole 3 acetate C10H8NO2 [cytosol] => H+ [cytosol] + Indole 3 acetate C10H8NO2 [periplasm]
   Genes: PP_0926 or PP_3561

5. Indole transport out via proton antiport  cytosolexternal (INDOLEt5)
   H+ [periplasm] + Indole [cytosol] => H+ [cytosol] + Indole [extracellular space]
   Genes: (PP_0958 and PP_0959 and PP_0960) or (PP_1384 and PP_1385 and PP_1386)

6. Indole transport out via proton antiport  periplasmexternal (INDOLEt6)
   H+ [periplasm] + Indole [periplasm] => H+ [cytosol] + Indole [extracellular space]
   Genes: (PP_0958 and PP_0959 and PP_0960) or (PP_1384 and PP_1385 and PP_1386)

7. M xylene  transport out via proton antiport  cytosolexternal (MXYLt5)
   H+ [periplasm] + M-Xylene [cytosol] => H+ [cytosol] + M-Xylene [extracellular space]
   Genes: (PP_0958 and PP_0959 and PP_0960) or (PP_1384 and PP_1385 and PP_1386)

8. M xylene transport out via proton antiport  periplasmexternal (MXYLt6)
   H+ [periplasm] + M-Xylene [periplasm] => H+ [cytosol] + M-Xylene [extracellular space]
   Genes: (PP_0958 and PP_0959 and PP_0960) or (PP_1384 and PP_1385 and PP_1386)

9. O xylene transport out via proton antiport  cytosolexternal (OXYLt5)
   H+ [periplasm] + O methyltoluene [cytosol] => H+ [cytosol] + O methyltoluene [extracellular space]
   Genes: (PP_0958 and PP_0959 and PP_0960) or (PP_1384 and PP_1385 and PP_1386)

10. O xylene transport out via proton antiport  periplasmexternal (OXYLt6)
   H+ [periplasm] + O methyltoluene [periplasm] => H+ [cytosol] + O methyltoluene [extracellular space]
   Genes: (PP_0958 and PP_0959 and PP_0960) or (PP_1384 and PP_1385 and PP_1386)

11. Phenylethanol extrusiont via ABC system (PEALtabc)
   ATP C10H12N5O13P3 [cytosol] + H2O [cytosol] + Phenylethyl alcohol [cytosol] => ADP C10H12N5O10P2 [cytosol] + H+ [cytosol] + Phosphate [cytosol] + Phenylethyl alcohol [extracellular space]
   Genes: PP_2667 and PP_2668 and PP_2669

12. P xylene  transport out via proton antiport  cytosolexternal (PXYLt5)
   H+ [periplasm] + P-methyltoluene [cytosol] => H+ [cytosol] + P-methyltoluene [extracellular space]
   Genes: (PP_0958 and PP_0959 and PP_0960) or (PP_1384 and PP_1385 and PP_1386)

13. P xylene transport out via proton antiport  periplasmexternal (PXYLt6)
   H+ [periplasm] + P-methyltoluene [periplasm] => H+ [cytosol] + P-methyltoluene [extracellular space]
   Genes: (PP_0958 and PP_0959 and PP_0960) or (PP_1384 and PP_1385 and PP_1386)

14. Toluene  transport out via proton antiport  cytosolexternal (TOLt5)
   H+ [periplasm] + Toluene [cytosol] => H+ [cytosol] + Toluene [extracellular space]
   Genes: (PP_0958 and PP_0959 and PP_0960) or (PP_1384 and PP_1385 and PP_1386)

15. Toluene  transport out via proton antiport  cytosolperiplasm (TOLt7)
   H+ [periplasm] + Toluene [cytosol] => H+ [cytosol] + Toluene [periplasm]
   Genes: PP_3588

16. Toluene transport out via proton antiport  periplasmexternal (TOLt6)
   H+ [periplasm] + Toluene [periplasm] => H+ [cytosol] + Toluene [extracellular space]
   Genes: (PP_0958 and PP_0959 and PP_0960) or (PP_1384 and PP_1385 and PP_1386)

17. Tetracycline transport via TtgABC  system (TTRCYCt5)
   H+ [periplasm] + Tetracycline [cytosol] => H+ [cytosol] + Tetracycline [extracellular space]
   Genes: (PP_0958 and PP_0959 and PP_0960) or (PP_1384 and PP_1385 and PP_1386)

18. Tetracycline Efflux  MSF (TTRCYCt7pp)
   H+ [periplasm] + Tetracycline [cytosol] => H+ [cytosol] + Tetracycline [periplasm]
   Genes: PP_3588

19. Chloramphenicol extrusion (CMt2ex)
   Chloramphenicol [cytosol] + H+ [periplasm] => Chloramphenicol [extracellular space] + H+ [cytosol]
   Genes: (PP_0958 and PP_0959 and PP_0960) or (PP_1384 and PP_1385 and PP_1386)

20. Chloramphenicol extrusion via ABC system (CMtexabc)
   ATP C10H12N5O13P3 [cytosol] + Chloramphenicol [cytosol] + H2O [cytosol] => ADP C10H12N5O10P2 [cytosol] + Chloramphenicol [extracellular space] + H+ [cytosol] + Phosphate [cytosol]
   Genes: PP_2667 and PP_2668 and PP_2669